One subsystem of Lactobacillus plantarum strain Nizo2831 (Tjmoutinho/Lactobacillus), a genome-scale metabolic model of Lactiplantibacillus plantarum: 3 reactions and 3 genes.
The model file names no subsystems; reactions are grouped by the subsystem or pathway that their identifiers have in BiGG, VMH, KEGG or MetaCyc, so a group may be only a fragment of its pathway.

- CTP + Ciliatine <=> PPi + H+ + CMPciliatine in the cytosol. CTP:ethanolamine-phosphate cytidylyltransferase (EC 2.7.7.14), encoded by 1590_._217_._peg_._173.
- Pyruvate + Ciliatine <=> L-Alanine + Phosphonoacetaldehyde in the cytosol. (2-Aminoethyl)phosphonate:pyruvate aminotransferase (EC 2.6.1.37), encoded by 1590_._217_._peg_._3145.
- H2O + Phosphonoacetaldehyde => Phosphate + H+ + Acetaldehyde in the cytosol. 2-Phosphonoacetaldehyde phosphonohydrolase (EC 3.11.1.1), encoded by 1590_._217_._peg_._3146.

Genes: 1590_._217_._peg_._173, 1590_._217_._peg_._3146, 1590_._217_._peg_._3145

Subsystem: Phosphonate and phosphinate metabolism